One subsystem of ModelinRefCondition_4r5au (SystemsBioinformatics/cbmpy), a genome-scale metabolic model of an organism or community that the file does not name: 4 reactions.
The model file names no subsystems; reactions are grouped by the subsystem or pathway that their identifiers have in BiGG, VMH, KEGG or MetaCyc, so a group may be only a fragment of its pathway.

1. cob(II)yrinic acid a,c-diamide reductase
   NADH + 2 Cob(II)yrinate a,c diamide → H+ + NAD+ + 2 Cob(I)yrinate a,c diamide  (cytosol)

2. phosphopantothenate-cysteine ligase, EC 6.3.2.5
   CTP + L-Cysteine + D-4'-Phosphopantothenate → H+ + Phosphate + CDP + N-((R)-4-Phosphopantothenoyl)-L-cysteine  (cytosol)

3. adenosylcobinamide-phosphate synthase, EC 6.3.1.10
   ATP + Adenosyl cobyrinate hexaamide, Adenosylcobyric acid + D-1-Aminopropan-2-ol O-phosphate → ADP + H+ + Adenosyl cobinamide phosphate + Phosphate  (cytosol)

4. adenosylcobinamide-phosphate synthase, EC 6.3.1.10
   ATP + Adenosyl cobyrinate hexaamide, Adenosylcobyric acid + 1-Aminopropan-2-ol → ADP + H+ + Phosphate + Adenosyl cobinamide  (cytosol)

Subsystem: Vitamins and Cofactor Biosynthesis